A KEGG organism pathway
Organism: Rhodococcus sp. WAY2 (Prokaryotes > Bacteria > Actinomycetota > Rhodococcus)
Derived from the reference map by orthology, which does not show that the pathway is active here.
Only part of this genome's gene assignments is listed here.

[Genes]
  rfe (GFS60_02294): UDP-GlcNAc:undecaprenyl-phosphate/decaprenyl-phosphate GlcNAc-1-phosphate transferase [K02851; EC 2.7.8.33, 2.7.8.35]

Name of this pathway: Exopolysaccharide biosynthesis - Rhodococcus sp. WAY2
KEGG pathway rhwy00543
Class: Metabolism > Glycan biosynthesis and metabolism
